RPMI_8226_Zielinski_2017_core (PhysiCelldFBA/dfba_sbml_models): Starch and sucrose metabolism
Organism: Homo sapiens
3 reactions and 5 genes.
The model file names no subsystems; reactions are grouped by the subsystem or pathway that their identifiers have in BiGG, VMH, KEGG or MetaCyc, so a group may be only a fragment of its pathway.

1. glycogenin self-glucosylation
   Tyr-194 of apo-glycogenin protein (primer for glycogen synthesis) + 8 UDPglucose -> primed glycogenin (glycogenin-8[1,4-Glc]) + 8 H+ + 8 UDP  (cytosol)
   Genes: (GYG1 and GYS2) or (GYG2 and GYS1) or (GYG1 and GYS1) or (GYG2 and GYS2)

2. glycogen synthase (ggn -> glygn1)
   primed glycogenin (glycogenin-8[1,4-Glc]) + 3 UDPglucose -> glycogen, structure 1 (glycogenin-11[1,4-Glc]) + 3 H+ + 3 UDP  (cytosol)
   Genes: (GYG1 and GYS2) or (GYG2 and GYS2) or (GYG1 and GYS1) or (GYG2 and GYS1)

3. 1,4-alpha-glucan branching enzyme (glygn1 -> glygn2)
   glycogen, structure 1 (glycogenin-11[1,4-Glc]) -> glycogen, structure 2 (glycogenin-1,6-{7[1,4-Glc], 4[1,4-Glc]})  (cytosol)
   Genes: GBE1

Genes: GYG1, GYS2, GYG2, GYS1, GBE1